Pentose phosphate pathway in an organism or community that the file does not name
Subsystem of SRR9220300.asm1 (Gibbons-Lab/2021_microbiome_course_data), a genome-scale metabolic model of an organism or community that the file does not name. It holds 14 reactions and 12 genes.
The model file names no subsystems; reactions are grouped by the subsystem or pathway that their identifiers have in BiGG, VMH, KEGG or MetaCyc, so a group may be only a fragment of its pathway.

1. Sedoheptulose 1,7-bisphosphate D-glyceraldehyde-3-phosphate-lyase, EC 4.1.2.13
   Sedoheptulose 1,7-bisphosphate <=> Dihydroxyacetone phosphate + D-Erythrose 4-phosphate  (cytosol)
   Genes: k141_67_12

2. Transaldolase, EC 2.2.1.2
   Glyceraldehyde 3-phosphate + Sedoheptulose 7-phosphate <=> D-Erythrose 4-phosphate + D-Fructose 6-phosphate  (cytosol)
   Genes: k141_11_44

3. Transketolase, EC 2.2.1.1
   D-Erythrose 4-phosphate + D-Xylulose 5-phosphate <=> D-Fructose 6-phosphate + Glyceraldehyde 3-phosphate  (cytosol)
   Genes: k141_11_43

4. Transketolase, EC 2.2.1.1
   Alpha-D-Ribose 5-phosphate + D-Xylulose 5-phosphate <=> Glyceraldehyde 3-phosphate + Sedoheptulose 7-phosphate  (cytosol)
   Genes: k141_11_43

5. Glucose 6-phosphate dehydrogenase, EC 1.1.1.363, 1.1.1.49
   D-Glucose 6-phosphate + NADP+ <=> 6-phospho-D-glucono-1,5-lactone + H+ + NADPH  (cytosol)
   Genes: k141_51_90

6. 6-phosphogluconolactonase, EC 3.1.1.31
   6-phospho-D-glucono-1,5-lactone + H2O => 6-Phospho-D-gluconate + H+  (cytosol)
   Genes: k141_51_88 or k141_51_90 or k141_54_62

7. 6-phosphogluconate dehydratase, EC 4.2.1.12
   6-Phospho-D-gluconate => 2-Dehydro-3-deoxy-D-gluconate 6-phosphate + H2O  (cytosol)
   Genes: k141_27_64

8. 2-dehydro-3-deoxy-phosphogluconate aldolase, EC 4.1.2.14, 4.1.2.55
   2-Dehydro-3-deoxy-D-gluconate 6-phosphate => Glyceraldehyde 3-phosphate + Pyruvate  (cytosol)

9. Phosphogluconate dehydrogenase, EC 1.1.1.351, 1.1.1.44
   6-Phospho-D-gluconate + NADP+ => CO2 + NADPH + D-Ribulose 5-phosphate  (cytosol)
   Genes: k141_51_87

10. Ribulose 5-phosphate 3-epimerase, EC 5.1.3.1
   D-Ribulose 5-phosphate <=> D-Xylulose 5-phosphate  (cytosol)
   Genes: k141_48_8

11. Phosphoketolase (xylulose-5-phosphate utilizing)
   Phosphate + D-Xylulose 5-phosphate => Acetyl phosphate + Glyceraldehyde 3-phosphate + H2O  (cytosol)
   Genes: k141_57_5

12. Ribose-5-phosphate isomerase, EC 5.3.1.6
   Alpha-D-Ribose 5-phosphate <=> D-Ribulose 5-phosphate  (cytosol)
   Genes: k141_22_45

13. Glucose 6 phosphate isomerase, EC 5.1.3.15, 5.3.1.9
   D-Glucose 6-phosphate <=> Beta D glucose 6 phosphate  (cytosol)
   Genes: k141_72_149

14. Beta-D-Glucose-6-phosphate NADP+ 1-oxoreductase, EC 1.1.1.363, 1.1.1.49
   Beta D glucose 6 phosphate + NADP+ => 6-phospho-D-glucono-1,5-lactone + H+ + NADPH  (cytosol)
   Genes: k141_51_90

Genes: k141_27_64, k141_67_12, k141_51_90, k141_72_149, k141_51_87, k141_51_88, k141_54_62, k141_57_5, k141_48_8, k141_22_45, k141_11_44, k141_11_43